Cofactor and Prosthetic Group Biosynthesis in Pseudomonas aeruginosa
Subsystem of Pseudomonas aeruginosa NCGM2 S1 (Bhagyasri20/ScRNA_seq), a genome-scale metabolic model of Pseudomonas aeruginosa. It holds 108 reactions and 111 genes.
The model file names no subsystems; reactions are grouped by the subsystem or pathway that their identifiers have in BiGG, VMH, KEGG or MetaCyc, so a group may be only a fragment of its pathway.

- ATP-energy + Pyridoxal -> ADP + H+ + Pyridoxal 5-phosphate in the cytosol. Pyridoxal Kinase (EC 2.7.1.35), encoded by 1089456.3.6264_11.peg.
- Adenosyl cobyrinate diamide + 4 ATP-energy + 4 L-glutamine + 4 H2O -> Adenosyl-cobyric acid + 4 ADP + 4 L-glutamate + 4 H+ + 4 phosphate in the cytosol. Adenosylcobyric acid synthase (glutamine-hydrolysing) (EC 6.3.5.10), encoded by 1089456.3.2139.peg.
- ATP-energy + L-cysteine + L-glutamate -> ADP + Gamma-L-glutamyl-L-cysteine + H+ + phosphate in the cytosol. Gamma-Glutamylcysteine Synthetase (EC 6.3.2.2), encoded by 1089456.5.peg.5946.
- ATP-energy + Gamma-L-glutamyl-L-cysteine + Glycine -> ADP + Reduced glutathione + phosphate in the cytosol. Glutathione Synthetase (EC 6.3.2.3), encoded by 1089456.5.peg.5772.
- ATP-energy + Dihydropteroate + L-glutamate -> ADP + 7,8-Dihydrofolate + H+ + phosphate in the cytosol. Dihydrofolate synthase (EC 6.3.2.12, 6.3.2.17), encoded by 1089456.3.4212_11_19.peg.
- 7,8-Dihydrofolate + H+ + NADPH <-> NADP+ + 5,6,7,8-Tetrahydrofolate in the cytosol. Dihydrofolate Reductase (EC 1.5.1.3), encoded by 1089456.3.4579_12.peg or 1089456.3.5826_12.peg.
- ATP-energy + L-glutamate + TRNA (Glu) -> AMP + L-Glutamyl-tRNA(Glu) + Diphosphate in the cytosol. Glutamyl-tRNA synthetase (EC 6.1.1, 6.1.1.17, 6.1.1.24), encoded by 1089456.5.peg.4243.
- L-Glutamyl-tRNA(Glu) + H+ + NADPH -> L-Glutamate 1-semialdehyde + NADP+ + TRNA (Glu) in the cytosol. Glutamyl-tRNA reductase (EC 1.2.1.70), encoded by 1089456.5.peg.917.
- L-Glutamate 1-semialdehyde <-> 5-Amino-4-oxopentanoate in the cytosol. Glutamate-1-semialdehyde aminotransferase (EC 5.4.3.8), encoded by 1089456.5.peg.5160.
- 2 5-Amino-4-oxopentanoate -> H+ + 2 H2O + Porphobilinogen in the cytosol. Porphobilinogen Synthase (EC 4.2.1.24), encoded by 1089456.5.peg.5988.
- H2O + 4 Porphobilinogen -> Hydroxymethylbilane + 4 Ammonium in the cytosol. Hydroxymethylbilane Synthase (EC 2.5.1.61, 4.3.1.8), encoded by 1089456.5.peg.6006.
- Hydroxymethylbilane -> H2O + Uroporphyrinogen III in the cytosol. Uroporphyrinogen-Iii Synthase (EC 4.2.1.75), encoded by 1089456.5.peg.6005 or 1089456.5.peg.6004.
- 2 S-Adenosyl-L-methionine + Uroporphyrinogen III -> 2 H+ + 2 S-Adenosyl-L-homocysteine + Dihydrosirohydrochlorin in the cytosol. Uroporphyrinogen methyltransferase (EC 2.1.1.107), encoded by 1089456.5.peg.3614 or 1089456.5.peg.5663 or 1089456.5.peg.2662.
- Dihydrosirohydrochlorin + NAD+ -> H+ + NADH + Sirohydrochlorin in the cytosol. Sirohydrochlorin dehydrogenase (NAD) (EC 1.3.1.76), encoded by 1089456.3.2658_2.peg or 1089456.3.3610_1_2.peg or 1089456.3.3610_1_2.peg or 1089456.3.5657_2.peg.
- Fe2+ + Sirohydrochlorin -> 2 H+ + Siroheme in the cytosol. Sirohydrochlorin ferrochelatase (EC 4.99.1.4), encoded by 1089456.5.peg.3614.
- 4 H+ + Uroporphyrinogen III -> 4 CO2 + Coproporphyrinogen III in the cytosol. Uroporphyrinogen Decarboxylase (Uroporphyrinogen Iii) (EC 4.1.1.37), encoded by 1089456.5.peg.482.
- 2 S-Adenosyl-L-methionine + Coproporphyrinogen III -> 2 CO2 + 2 5-Deoxyadenosine + 2 L-methionine + Protoporphyrinogen IX in the cytosol. Oxygen Independent coproporphyrinogen-III oxidase (EC 1.3.98.3, 1.3.99.22), encoded by 1089456.5.peg.2414.
- 5-Deoxyadenosine + H2O -> 5-deoxyribose + Adenine in the cytosol. 5-deoxyadenosine nuclosidase, no gene assigned.
- 3 Fumarate + Protoporphyrinogen IX -> Protoporphyrin + 3 Succinate in the cytosol. Protoporphyrinogen oxidase (anaerobic) (EC 1.3.3.4), no gene assigned.
- Coproporphyrinogen III + 2 H+ + O2 -> 2 CO2 + 2 H2O + Protoporphyrinogen IX in the cytosol. Coproporphyrinogen Oxidase (O2 Required) (EC 1.3.3.3), encoded by 1089456.5.peg.23.
- L-glutamate + 2-Oxo-3-hydroxy-4-phosphobutanoate <-> 2-Oxoglutarate + O-Phospho-4-hydroxy-L-threonine in the cytosol. O-Phospho-4-hydroxy-L-threonine:2-oxoglutarate aminotransferase (EC 2.6.1.52), encoded by 1089456.3.4251.peg.
- H2O + O-Phospho-4-hydroxy-L-threonine -> 4-Hydroxy-L-threonine + phosphate in the cytosol. 4-Hydroxy-L-threonine synthase (EC 4.2.3, 4.2.3.1), encoded by 1089456.5.peg.4848.
- 1-deoxy-D-xylulose 5-phosphate + NAD+ + O-Phospho-4-hydroxy-L-threonine -> CO2 + H+ + 2 H2O + NADH + Pyridoxine 5-phosphate + phosphate in the cytosol. Pyridoxine 5-phosphate synthase, encoded by 1089456.5.peg.1485.
- NAD+ + Pyridoxine 5-phosphate -> H+ + NADH + Pyridoxal 5-phosphate in the cytosol. Pyridoxine 5-phosphate oxidase (anaerboic, encoded by 1089456.5.peg.1886 or 1089456.5.peg.2799 or 1089456.5.peg.5440.
- ATP-energy + Cobinamide + H+ <-> Adenosyl cobinamide + Triphosphate(5-) in the cytosol. Cobinamide adenyltransferase (EC 2.5.1.17), encoded by 1089456.5.peg.2137 or 1089456.5.peg.1197.
- Adenosyl cobinamide + ATP-energy -> Adenosyl cobinamide phosphate + ADP + H+ in the cytosol. Adenosyl cobinamide kinase (EC 2.7.1.156), encoded by 1089456.5.peg.2143.
- Adenosyl cobinamide phosphate + GTP + H+ -> Adenosine-GDP-cobinamide + Diphosphate in the cytosol. Adenosyl cobinamide phosphate guanyltransferase (EC 2.7.7.62), encoded by 1089456.3.2140_35.peg.
- Adenosine-GDP-cobinamide + N1-(alpha-D-ribosyl)-5,6-dimethylbenzimidazole -> Adenosylcobalamin + GMP + H+ in the cytosol. Adenosylcobalamin 5-phosphate synthase (EC 2.7.8.26), encoded by 1089456.3.2143_37.peg.
- ATP-energy + Cob(I)alamin + H+ <-> Adenosylcobalamin + Triphosphate(5-) in the cytosol. Cob(I)alamin adenosyltransferase (EC 2.5.1.17), encoded by 1089456.5.peg.2137 or 1089456.5.peg.1197.
- Chorismate -> 4-hydroxybenzoate + Pyruvate in the cytosol. Chorismate pyruvate lyase (EC 4.1.3.40), encoded by 1089456.3.6099_1.peg.
- 4-hydroxybenzoate + All-trans-Octaprenyl diphosphate -> 3-Octaprenyl-4-hydroxybenzoate + Diphosphate + H+ in the cytosol. Hydroxybenzoate octaprenyltransferase (EC 2.5.1.39), encoded by 1089456.3.6100_4.peg.
- 3-Octaprenyl-4-hydroxybenzoate + H+ -> 2-Octaprenylphenol + CO2 in the cytosol. Octaprenyl-hydroxybenzoate decarboxylase (EC 4.1.1.98), encoded by 1089456.3.5973_6.peg.
- 2-Octaprenylphenol + 2 ATP-energy + 3 H2O + NAD+ -> 2-Octaprenyl-6-hydroxyphenol + 2 ADP + 3 H+ + NADH + 2 phosphate in the cytosol. 2-Octaprenylphenol hydroxylase (anaerobic), no gene assigned.
- 2-Octaprenyl-6-hydroxyphenol + S-Adenosyl-L-methionine -> 2-Octaprenyl-6-methoxyphenol + S-Adenosyl-L-homocysteine + H+ in the cytosol. 2-octaprenyl-6-hydroxyphenol methylase (EC 2.1.1.222), encoded by 1089456.3.4255_11.peg or 1089456.3.4255_11.peg.
- 2-Octaprenyl-6-methoxyphenol + 2 ATP-energy + 3 H2O + NAD+ -> 2-Octaprenyl-6-methoxy-1,4-benzoquinol + 2 ADP + 3 H+ + NADH + 2 phosphate in the cytosol. 2-octaprenyl-6-methoxyphenol hydroxylase (anaerobic), no gene assigned.
- 2-Octaprenyl-6-methoxy-1,4-benzoquinol + S-Adenosyl-L-methionine -> 2-Octaprenyl-3-methyl-6-methoxy- 1,4-benzoquinol + S-Adenosyl-L-homocysteine + H+ in the cytosol. 2-Octaprenyl-6-methoxy-benzoquinol methylase (EC 2.1.1.201), no gene assigned.
- 2-Octaprenyl-3-methyl-6-methoxy- 1,4-benzoquinol + 2 ATP-energy + 3 H2O + NAD+ -> 2-Octaprenyl-3-methyl-5-hydroxy-6-methoxy-1,4-benzoquinol + 2 ADP + 3 H+ + NADH + 2 phosphate in the cytosol. 2-Octaprenyl-3-methyl-6-methoxy-1,4-benzoquinol hydroxylase (anaerobic), no gene assigned.
- 2-Octaprenyl-3-methyl-5-hydroxy-6-methoxy-1,4-benzoquinol + S-Adenosyl-L-methionine -> S-Adenosyl-L-homocysteine + H+ + Ubiquinol-8 in the cytosol. 3-Dimethylubiquinonol 3-methyltransferase (EC 2.1.1.64), no gene assigned.
- Glyceraldehyde 3-phosphate + H+ + Pyruvate -> CO2 + 1-deoxy-D-xylulose 5-phosphate in the cytosol. 1-deoxy-D-xylulose 5-phosphate synthase (EC 2.2.1.7), encoded by 1089456.3.5222.peg.
- ATP-energy + L-cysteine + 1-deoxy-D-xylulose 5-phosphate + L-tyrosine -> 4-Hydroxy-benzyl alcohol + 4-Methyl-5-(2-phosphoethyl)-thiazole + L-alanine + AMP + CO2 + H2O + Diphosphate in the cytosol. Thiazole phosphate synthesis, encoded by 1089456.5.peg.5800 and (1089456.5.peg.3017 or 1089456.5.peg.1530 or 1089456.5.peg.4061) and 1089456.5.peg.5801.
- 2-Methyl-4-amino-5-hydroxymethylpyrimidine diphosphate + 4-Methyl-5-(2-phosphoethyl)-thiazole + H+ -> Diphosphate + Thiamin monophosphate in the cytosol. Thiamine-phosphate diphosphorylase (EC 2.5.1.3), encoded by 1089456.5.peg.5159.
- ATP-energy + Thiamin monophosphate -> ADP + Thiamine diphosphate in the cytosol. Thiamine-phosphate kinase (EC 2.7.4.16), encoded by 1089456.5.peg.5236.
- L-alanine + H+ + Pimeloyl-CoA <-> 8-Amino-7-oxononanoate + CO2 + CoA in the cytosol. 8-amino-7-oxononanoate synthase (EC 2.3.1.47), no gene assigned.
- 8-Amino-7-oxononanoate + S-Adenosyl-L-methionine <-> S-Adenosyl-4-methylthio-2-oxobutanoate + 7,8-Diaminononanoate in the cytosol. Adenosylmethionine-8-amino-7-oxononanoate transaminase (EC 2.6.1.62), encoded by 1089456.3.229.peg or 1089456.3.5752.peg.
- ATP-energy + CO2 + 7,8-Diaminononanoate -> ADP + Dethiobiotin + 3 H+ + phosphate in the cytosol. Dethiobiotin synthase (EC 6.3.3.3), encoded by 1089456.3.5665.peg.
- S-Adenosyl-L-methionine + Dethiobiotin + Sulfur -> Biotin + 5-Deoxyadenosine + H+ + L-methionine in the cytosol. Biotin synthase (EC 2.8.1.6), encoded by 1089456.3.5669.peg.
- L-alanine + H+ + Pimeloyl-ACP <-> 8-Amino-7-oxononanoate + Acyl carrier protein + CO2 in the cytosol. 8-amino-7-oxononanoate synthase (pimeloyl-ACP) (EC 2.3.1.47), encoded by 1089456.5.peg.5668.
- S-Adenosyl-L-methionine + Cobalt-precorrin 3 -> S-Adenosyl-L-homocysteine + Cobalt-precorrin 4 in the cytosol. Precorrin-3B C17-methyltransferase (EC 2.1.1.131), encoded by 1089456.3.3996_9.peg or 1089456.3.4042_9.peg.
- Cobalt-precorrin 6 + H+ + NADPH -> Cobalt-dihydro-precorrin 6 + NADP+ in the cytosol. Precorrin-6A reductase (EC 1.3.1.54), encoded by 1089456.3.4001_15.peg.
- 3-methyl-2-oxobutanoate + H2O + 5,10-Methylenetetrahydrofolate -> 2-Dehydropantoate + 5,6,7,8-Tetrahydrofolate in the cytosol. 3-methyl-2-oxobutanoate hydroxymethyltransferase (EC 2.1.2.11), encoded by 1089456.3.2467.peg or 1089456.3.805.peg.
- 2-Dehydropantoate + H+ + NADPH -> NADP+ + (R)-Pantoate in the cytosol. 2-dehydropantoate 2-reductase (EC 1.1.1.169), encoded by 1089456.3.1196.peg or 1089456.3.2630.peg.
- Beta-alanine + ATP-energy + (R)-Pantoate -> AMP + H+ + (R)-Pantothenate + Diphosphate in the cytosol. Pantothenate synthase (EC 6.3.2.1), encoded by 1089456.3.804.peg.
- ATP-energy + (R)-Pantothenate -> D-4-Phosphopantothenate + ADP + H+ in the cytosol. Pantothenate Kinase (EC 2.7.1.33), encoded by 1089456.3.5504_9.peg.
- H2O + Guanosine 3,5-bis(diphosphate) -> GDP + Diphosphate in the cytosol. Guanosine-3,5-bis(diphosphate) 3-diphosphatase (EC 3.1.7.2), encoded by 1089456.5.peg.6086 or 1089456.5.peg.1700.
- Apoprotein [Acyl Carrier Protein] + CoA -> Acyl carrier protein + H+ + Adenosine 3,5-bismonophosphate(4-) in the cytosol. Acyl-carrier protein synthase (EC 2.7.8.7), encoded by 1089456.5.peg.2020.
- Chorismate + L-glutamine -> 4-amino-4-deoxychorismate + L-glutamate in the cytosol. 4-amino-4-deoxychorismate synthase (EC 2.6.1.85), encoded by 1089456.3.2636_22.peg or 1089456.3.5525_21.peg.
- 4-amino-4-deoxychorismate -> 4-Aminobenzoate + H+ + Pyruvate in the cytosol. 4-aminobenzoate synthase (EC 4.1.3.38), encoded by 1089456.3.4059.peg.
- 4-Aminobenzoate + 6-hydroxymethyl-dihydropterin pyrophosphate -> Dihydropteroate + Diphosphate in the cytosol. Dihydropteroate synthase (EC 2.5.1.15), encoded by 1089456.5.peg.1740 or 1089456.5.peg.783.
- L-aspartate + H+ -> Beta-alanine + CO2 in the cytosol. Aspartate 1-Decarboxylase (EC 4.1.1.11, 4.1.1.15), encoded by 1089456.3.803.peg.
- D-ribulose 5-phosphate(2-) -> 3,4-dihydroxy-2-butanone 4-phosphate + Formate + H+ in the cytosol. 3,4-Dihydroxy-2-butanone-4-phosphate synthase (EC 4.1.99.12), encoded by 1089456.3.5232_6.peg.
- 4-(1-D-ribitylamino)-5-aminouracil + 3,4-dihydroxy-2-butanone 4-phosphate -> 6,7-Dimethyl-8-(1-D-ribityl)lumazine + 2 H2O + phosphate + H+ in the cytosol. Riboflavin synthase (EC 2.5.1.78, 2.5.1.9), encoded by 1089456.3.5231_8.peg.
- 2 6,7-Dimethyl-8-(1-D-ribityl)lumazine + 2 H+ -> 4-(1-D-ribitylamino)-5-aminouracil + Riboflavin in the cytosol. Riboflavin synthase (EC 2.5.1.9), encoded by 1089456.3.5233_10.peg.
- ATP-energy + Riboflavin -> ADP + FMN + H+ in the cytosol. Riboflavin Kinase (EC 2.7.1.26), encoded by 1089456.3.1027_17_19.peg.
- FMN + H+ + NADPH -> Reduced FMN + NADP+ in the cytosol. FMN reductase (EC 1.5.1.-, 1.5.1.38, 1.5.1.39), encoded by 1089456.5.peg.3345 or 1089456.5.peg.4565.
- ATP-energy + FMN -> FAD + Diphosphate in the cytosol. FMN Adenylyltransferase (EC 2.7.7.2), encoded by 1089456.3.1027_17_19.peg.
- FMN + H+ + NADH -> Reduced FMN + NAD+ in the cytosol. FMN reductase (EC 1.5.1.-, 1.5.1.36, 1.5.1.39), encoded by 1089456.5.peg.3345 or 1089456.5.peg.4565.
- ATP-energy + Dephospho-CoA -> ADP + CoA + H+ in the cytosol. Dephospho Coenzyme A Kinase (EC 2.7.1.24), encoded by 1089456.3.1059_12.peg.
- D-Erythrose 4-phosphate + H2O + NAD+ <-> 4-Phospho-D-erythronate + 2 H+ + NADH in the cytosol. Erythrose 4-phosphate dehydrogenase (EC 1.2.1.72), encoded by 1089456.3.4282.peg.
- 4-Phospho-D-erythronate + NAD+ <-> H+ + NADH + 2-Oxo-3-hydroxy-4-phosphobutanoate in the cytosol. Erythronate 4-phosphate (4per) dehydrogenase (EC 1.1.1.290), encoded by 1089456.3.2159_4.peg or 1089456.3.2245_3.peg or 1089456.3.295_4.peg or 1089456.3.955_4.peg.
- GTP + H2O -> 7,8-dihydroneopterin 3-triphosphate(4-) + Formate + H+ in the cytosol. GTP Cyclohydrolase I (EC 3.5.4.16), encoded by 1089456.3.2550_1.peg or 1089456.3.4546_1.peg or 1089456.3.6289_2.peg.
- 7,8-dihydroneopterin 3-triphosphate(4-) + H2O -> Dihydroneopterin monophosphate + H+ + Diphosphate in the cytosol. Dihydroneopterin triphosphate pyrophosphatase (EC 3.6.1.67), no gene assigned.
- Dihydroneopterin monophosphate + H2O -> Dihydroneopterin + phosphate in the cytosol. Dihydroneopterin monophosphate dephosphorylase (EC 3.6.1, 3.6.1.-), no gene assigned.
- ATP-energy + GTP -> AMP + Guanosine 3-diphosphate 5-triphosphate + H+ in the cytosol. GTP diphosphokinase (EC 2.7.6.5), encoded by 1089456.5.peg.6086 or 1089456.5.peg.1700.
- 2-C-methyl-D-erythritol 4-phosphate + CTP + H+ -> 4-(cytidine 5-diphospho)-2-C-methyl-D-erythritol + Diphosphate in the cytosol. 2-C-methyl-D-erythritol 4-phosphate cytidylyltransferase (EC 2.7.7.60), encoded by 1089456.5.peg.4745.
- 4-(cytidine 5-diphospho)-2-C-methyl-D-erythritol + ATP-energy -> 2-phospho-4-(cytidine 5-diphospho)-2-C-methyl-D-erythritol + ADP + H+ in the cytosol. 4-(cytidine 5-diphospho)-2-C-methyl-D-erythritol kinase (EC 2.7.1.148), encoded by 1089456.5.peg.914.
- 2-phospho-4-(cytidine 5-diphospho)-2-C-methyl-D-erythritol -> 2-C-methyl-D-erythritol 2,4-cyclodiphosphate + CMP in the cytosol. 2-C-methyl-D-erythritol 2,4-cyclodiphosphate synthase (EC 4.6.1.12), encoded by 1089456.5.peg.4739.
- 2-C-methyl-D-erythritol 2,4-cyclodiphosphate + NADH -> 1-hydroxy-2-methyl-2-(E)-butenyl 4-diphosphate + H2O + NAD+ in the cytosol. 2C-methyl-D-erythritol 2,4 cyclodiphosphate dehydratase, encoded by 1089456.5.peg.4972.
- 2 H+ + 1-hydroxy-2-methyl-2-(E)-butenyl 4-diphosphate + NADH -> Dimethylallyl diphosphate + H2O + NAD+ in the cytosol. 1-hydroxy-2-methyl-2-(E)-butenyl 4-diphosphate reductase (dmpp) (EC 1.17.1.2), encoded by 1089456.5.peg.1035.
- Dimethylallyl diphosphate + Isopentenyl diphosphate -> Geranyl diphosphate + Diphosphate + H+ in the cytosol. Dimethylallyltranstransferase (EC 2.5.1.1), encoded by (1089456.5.peg.1023 or 1089456.5.peg.5228) and (1089456.5.peg.1023 or 1089456.5.peg.5228) and (1089456.5.peg.1023 or 1089456.5.peg.5228) and (1089456.5.peg.1023 or 1089456.5.peg.5228).
- Geranyl diphosphate + Isopentenyl diphosphate -> Farnesyl diphosphate + Diphosphate in the cytosol. Geranyltranstransferase (EC 2.5.1.10), encoded by (1089456.5.peg.1023 or 1089456.5.peg.5228) and (1089456.5.peg.1023 or 1089456.5.peg.5228) and (1089456.5.peg.1023 or 1089456.5.peg.5228) and (1089456.5.peg.1023 or 1089456.5.peg.5228).
- Farnesyl diphosphate + H2O + Protoheme -> Heme O + Diphosphate in the cytosol. Heme O synthase (EC 2.5.1.-), encoded by 1089456.5.peg.2188 or 1089456.5.peg.120.
- H+ + 1-hydroxy-2-methyl-2-(E)-butenyl 4-diphosphate + NADH -> H2O + Isopentenyl diphosphate + NAD+ in the cytosol. 1-hydroxy-2-methyl-2-(E)-butenyl 4-diphosphate reductase (ipdp) (EC 1.17.1.2), encoded by 1089456.5.peg.1035.
- ATP-energy + NAD+ -> ADP + H+ + NADP+ in the cytosol. NAD Kinase (EC 2.7.1.23), encoded by 1089456.5.peg.4196.
- ATP-energy + Deamino-NAD+ + Ammonium -> AMP + H+ + NAD+ + Diphosphate in the cytosol. NAD synthase (nh3) (EC 6.3.1.5, 6.3.5.1), encoded by 1089456.3.605.peg.
- N-((R)-4-Phosphopantothenoyl)-L-cysteine + H+ -> CO2 + Pantetheine 4-phosphate in the cytosol. Phosphopantothenoylcysteine Decarboxylase (EC 4.1.1.36), encoded by 1089456.3.6060.peg.
- 6-hydroxymethyl dihydropterin + ATP-energy -> 6-hydroxymethyl-dihydropterin pyrophosphate + AMP + H+ in the cytosol. 6-hydroxymethyl-dihydropterin pyrophosphokinase (EC 2.7.6.3), encoded by 1089456.5.peg.5575 or 1089456.5.peg.806.
- 2,5-Diamino-6-(ribosylamino)-4-(3H)-pyrimidinone 5-phosphate + H+ + H2O -> 5-Amino-6-(5-phosphoribosylamino)uracil + Ammonium in the cytosol. Diaminohydroxyphosphoribosylaminopryrimidine deaminase (25drapp) (EC 3.5.4.26), encoded by 1089456.3.5234_2_5.peg.
- 5-Amino-6-(5-phosphoribosylamino)uracil + H+ + NADPH -> 5-Amino-6-(5-phosphoribitylamino)uracil + NADP+ in the cytosol. 5-amino-6-(5-phosphoribosylamino)uracil reductase (EC 1.1.1.193), encoded by 1089456.3.5234_2_5.peg.
- 5-Amino-6-(5-phosphoribitylamino)uracil + H2O -> 4-(1-D-ribitylamino)-5-aminouracil + phosphate in the cytosol. Pyrimidine phosphatase (EC 3.1.3.-, 3.1.3.104), no gene assigned.
- S-Adenosyl-L-methionine + Malonyl-CoA -> S-Adenosyl-L-homocysteine + Malonyl-CoA methyl ester in the cytosol. Malonyl-CoA methyltransferase BioC, no gene assigned.
- L-aspartate + O2 -> H+ + Hydrogen peroxide + Iminoaspartate in the cytosol. L-aspartate oxidase (EC 1.4.3.16), encoded by 1089456.3.1473.peg.
- Dihydroxyacetone phosphate + Iminoaspartate -> 2 H2O + phosphate + Quinolinate(2-) in the cytosol. Quinolinate synthase (EC 2.5.1.72), encoded by 1089456.3.1836.peg.
- 2 H+ + 5-Phospho-alpha-D-ribose 1-diphosphate + Quinolinate(2-) -> CO2 + Nicotinate-D-ribonucleotide + Diphosphate in the cytosol. Nicotinate-Nucleotide Diphosphorylase (Carboxylating) (EC 2.4.2.19), encoded by 1089456.3.1063.peg.
- 5,6-Dimethylbenzimidazole + Nicotinate-D-ribonucleotide -> N1-(5-Phospho-alpha-D-ribosyl)-5,6-dimethylbenzimidazole + H+ + Nicotinate in the cytosol. Nicotinate-nucleotide dimethylbenzimidazole phosphoribosyltransferase (EC 2.4.2.21), encoded by 1089456.5.peg.2144.
- N1-(5-Phospho-alpha-D-ribosyl)-5,6-dimethylbenzimidazole + H2O -> phosphate + N1-(alpha-D-ribosyl)-5,6-dimethylbenzimidazole in the cytosol. Alpha-ribazole 5-phosphate phosphatase (EC 3.1.3.73), encoded by 1089456.5.peg.2145.
- Chorismate <-> Isochorismate in the cytosol. Isochorismate synthase (EC 5.4.4.2), encoded by 1089456.3.5455.peg.
- H2O + Isochorismate -> 2,3-Dihydro-2,3-dihydroxybenzoate + Pyruvate in the cytosol. Isochorismatase (EC 3.3.2.1), encoded by 1089456.5.peg.5017 or 1089456.5.peg.3837 or 1089456.5.peg.2557.
- H2O + Nicotinamide -> Nicotinate + Ammonium in the cytosol. Nicotinamidase (EC 3.5.1.19), encoded by 1089456.5.peg.609.
- ATP-energy + Pyridoxamine -> ADP + H+ + Pyridoxamine 5-phosphate in the cytosol. Pyridoxamine Kinase (EC 2.7.1.35), encoded by 1089456.5.peg.6273.
- ATP-energy + Pyridoxine -> ADP + H+ + Pyridoxine 5-phosphate in the cytosol. Pyridoxine Kinase (EC 2.7.1.35), encoded by 1089456.5.peg.6273.
- 2-Succinyl-6-hydroxy-2,4-cyclohexadiene-1-carboxylate -> H2O + O-Succinylbenzoate in the cytosol. O-succinylbenzoate-CoA synthase (EC 4.2.1.113), no gene assigned.
- ATP-energy + CoA + O-Succinylbenzoate -> AMP + Diphosphate + O-Succinylbenzoyl-CoA in the cytosol. O-succinylbenzoate-CoA ligase (EC 6.2.1.26), no gene assigned.
- O-Succinylbenzoyl-CoA -> CoA + 1,4-Dihydroxy-2-naphthoate in the cytosol. Naphthoate synthase (EC 4.1.3.36), no gene assigned.
- 1,4-Dihydroxy-2-naphthoate + All-trans-Octaprenyl diphosphate -> 2-Demethylmenaquinol 8 + CO2 + Diphosphate in the cytosol. 1,4-dihydroxy-2-naphthoate octaprenyltransferase (EC 2.5.1.74), no gene assigned.
- 5-amino-1-(5-phospho-D-ribosyl)imidazole + H2O + NAD+ -> 4-Amino-2-methyl-5-phosphomethylpyrimidine + 2 Formate + 3 H+ + NADH in the cytosol. 4-amino-2-methyl-5-phosphomethylpyrimidine synthetase, no gene assigned.
- 4-Amino-2-methyl-5-phosphomethylpyrimidine + ATP-energy -> 2-Methyl-4-amino-5-hydroxymethylpyrimidine diphosphate + ADP in the cytosol. Phosphomethylpyrimidine kinase (EC 2.7.4.7), encoded by 1089456.3.5151_18.peg.
- ATP-energy + CoA + Pimelate -> AMP + Pimeloyl-CoA + Diphosphate in the cytosol. 6-carboxyhexanoate-CoA ligase (EC 6.2.1.14), no gene assigned.
- ATP-energy + Thiamin -> ADP + H+ + Thiamin monophosphate in the cytosol. Thiamine kinase (EC 2.7.1.89), no gene assigned.